Reactions with no subsystem in Mycobacteroides abscessus ATCC 19977 (part 1 of 2)
Subsystem of KBase model GCF_000069185.1, a genome-scale metabolic model of Mycobacteroides abscessus ATCC 19977. It holds 228 reactions and 256 genes.

1. palmitoyl-lipoteichoic acid synthesis (n=24), linked, glucose substituted (rxn10298_c0), EC 2.4.1.52
   24 UDP-glucose + Palmitoyllipoteichoic acid (n=24), linked, unsubstituted ⇌ 24 UDP + Palmitoyllipoteichoic acid (n=24), linked, glucose substituted  (cytosol)
   Genes: MAB_RS10115 [MAB_1976]

2. FACOAL160(ISO) (rxn05250_c0), EC 6.2.1.3
   ATP + CoA + fa6 → PPi + AMP + fa6coa  (cytosol)
   Genes: MAB_RS21105 [MAB_4163c] and MAB_RS23735 [MAB_4690c] and MAB_RS22110 [MAB_4362] and car [MAB_2962] and fadD5 [MAB_4569c] and fadD6 [MAB_1342] and MAB_RS08720 [MAB_1692] and MAB_2062c and MAB_RS22190 [MAB_4377c] and MAB_RS06105 [MAB_1174c] and MAB_RS09545 [MAB_1865] and MAB_RS07685 [MAB_1489] and fadD1 [MAB_2609] and MAB_RS10125 [MAB_1978c] and MAB_RS23080 [MAB_4559] and MAB_RS20775 [MAB_4098c] and car [MAB_2963] and MAB_RS18155 [MAB_3579c] and fadD10 [MAB_0661] and MAB_RS03170 [MAB_0596c] and fadD8 [MAB_4626c] and MAB_RS22560 [MAB_4455c] and MAB_RS09815 [MAB_1915] and MAB_RS21090 [MAB_4160] and MAB_RS11810 [MAB_2316] and car [MAB_4714c] and MAB_RS18215 [MAB_3592c] and MAB_RS13095 [MAB_2574c] and MAB_RS05930 [MAB_1140] and car [MAB_3367] and MAB_RS10625 [MAB_2080] and MAB_RS23740 [MAB_4691c] and MAB_RS17705 [MAB_3489c] and MAB_RS06940 [MAB_1343] and casI [MAB_3628c] and fadD2 [MAB_4340c] and MAB_RS17420 [MAB_3435] and MAB_RS06885 [MAB_1332] and MAB_RS10550 [MAB_2063c] and MAB_RS12925 [MAB_2539c] and MAB_RS04885 [MAB_0935c]

3. isohexadecanoyl-1-acylglycerol-3-phosphate O-acyltransferase (rxn10219_c0), EC 2.3.1.51
   fa6coa + 1-isohexadecanoyl-sn-glycerol 3-phosphate → CoA + H+ + 1,2-diisohexadecanoyl-sn-glycerol 3-phosphate  (cytosol)
   Genes: MAB_RS10155 [MAB_1984] and MAB_RS17030 [MAB_3358c] and MAB_RS12515 [MAB_2455c] and MAB_RS00985 [MAB_0166] and MAB_RS00980 [MAB_0165]

4. isohexadecanoyl-phosphatidate cytidylyltransferase (rxn10225_c0), EC 2.7.7.41
   CTP + 1,2-diisohexadecanoyl-sn-glycerol 3-phosphate ⇌ PPi + H+ + CDP-1,2-diisohexadecanoylglycerol  (cytosol)
   Genes: MAB_RS16155 [MAB_3186c]

5. isohexadecanoyl-CDPdiacylglycerol-serine O-phosphatidyltransferase (rxn10231_c0), EC 2.7.8.8
   L-Serine + CDP-1,2-diisohexadecanoylglycerol → CMP + 2 H+ + Diisohexadecanoylphosphatidylserine  (cytosol)
   Genes: pssA [MAB_0638c]

6. isohexadecanoyl-phosphatidylserine decarboxylase (rxn10237_c0), EC 4.1.1.65
   2 H+ + Diisohexadecanoylphosphatidylserine ⇌ CO2 + Diisohexadecanoylphosphatidylethanolamine  (cytosol)
   Genes: MAB_RS03380 [MAB_0639c]

7. isohexadecanoyl-CDPdiacylglycerol:sn-glycerol-3-phosphate 3-phosphatidyltransferase (rxn10264_c0), EC 2.7.8.5
   Glycerol-3-phosphate + CDP-1,2-diisohexadecanoylglycerol ⇌ CMP + Diisohexadecanoylphosphatidylglycerophosphate  (cytosol)
   Genes: pgsA [MAB_2896c] and pgsA [MAB_3071c] and MAB_RS12230 [MAB_2398]

8. 14-methyl-pentadecanoyl-ACP:[acyl-carrier-protein] transferase (rxn05456_c0), EC 2.3.1.0
   CoA + 2 H+ + 14-methyl-pentadecanoyl-ACP ⇌ fa6coa + ACP  (cytosol)
   Genes: MAB_RS10825 [MAB_2120c] and MAB_RS18135 [MAB_3575c] and MAB_RS10410 [MAB_2034] and MAB_RS09615 [MAB_1879c] and MAB_RS11285 [MAB_2212] and MAB_RS11505 [MAB_2256] and MAB_RS11510 [MAB_2257]

9. [Acyl-carrier-protein] acetyltransferase (rxn05457_c0)
   CoA + Myristoyl-ACP ⇌ Myristoyl-CoA + ACP  (cytosol)
   Genes: MAB_RS18135 [MAB_3575c] and MAB_RS10825 [MAB_2120c] and MAB_RS10410 [MAB_2034] and MAB_RS09615 [MAB_1879c] and MAB_RS11285 [MAB_2212] and MAB_RS11505 [MAB_2256] and MAB_RS11510 [MAB_2257]

10. myristoyl-1-acylglycerol-3-phosphate O-acyltransferase (rxn10212_c0), EC 2.3.1.51
   H+ + Myristoyl-CoA + 1-tetradecanoyl-sn-glycerol 3-phosphate → CoA + 1,2-ditetradecanoyl-sn-glycerol 3-phosphate  (cytosol)
   Genes: MAB_RS10155 [MAB_1984] and MAB_RS17030 [MAB_3358c] and MAB_RS12515 [MAB_2455c] and MAB_RS00985 [MAB_0166] and MAB_RS00980 [MAB_0165]

11. stearyl-ACP:[acyl-carrier-protein] transferase (rxn05459_c0), EC 2.3.1.3
   CoA + H+ + Octodecanoyl-ACP ⇌ strcoa + ACP  (cytosol)
   Genes: MAB_RS10825 [MAB_2120c] and MAB_RS18135 [MAB_3575c] and MAB_RS10410 [MAB_2034] and MAB_RS09615 [MAB_1879c] and MAB_RS11285 [MAB_2212] and MAB_RS11505 [MAB_2256] and MAB_RS11510 [MAB_2257]

12. stearoyl-1-acylglycerol-3-phosphate O-acyltransferase (rxn10213_c0), EC 2.3.1.51
   H+ + strcoa + 1-octadecanoyl-sn-glycerol 3-phosphate → CoA + 1,2-dioctadecanoyl-sn-glycerol 3-phosphate  (cytosol)
   Genes: MAB_RS17030 [MAB_3358c] and MAB_RS10155 [MAB_1984] and MAB_RS12515 [MAB_2455c] and MAB_RS00985 [MAB_0166] and MAB_RS00980 [MAB_0165]

13. 13-methyl-tetra-decanoyl-ACP:[acyl-carrier-protein] transferase (rxn05453_c0), EC 2.3.1.0
   CoA + 2 H+ + 13-methyl-tetra-decanoyl-ACP ⇌ fa3coa + ACP  (cytosol)
   Genes: MAB_RS10825 [MAB_2120c] and MAB_RS18135 [MAB_3575c] and MAB_RS10410 [MAB_2034] and MAB_RS09615 [MAB_1879c] and MAB_RS11285 [MAB_2212] and MAB_RS11505 [MAB_2256] and MAB_RS11510 [MAB_2257]

14. isopentadecanoyl-1-acylglycerol-3-phosphate O-acyltransferase (rxn10217_c0), EC 2.3.1.51
   fa3coa + 1-isopentadecanoyl-sn-glycerol 3-phosphate → CoA + H+ + 1,2-diisopentadecanoyl-sn-glycerol 3-phosphate  (cytosol)
   Genes: MAB_RS17030 [MAB_3358c] and MAB_RS10155 [MAB_1984] and MAB_RS12515 [MAB_2455c] and MAB_RS00985 [MAB_0166] and MAB_RS00980 [MAB_0165]

15. isopentadecanoyl-phosphatidate cytidylyltransferase (rxn10223_c0), EC 2.7.7.41
   CTP + 1,2-diisopentadecanoyl-sn-glycerol 3-phosphate ⇌ PPi + H+ + CDP-1,2-diisopentadecanoylglycerol  (cytosol)
   Genes: MAB_RS16155 [MAB_3186c]

16. isopentadecanoyl-CDPdiacylglycerol:sn-glycerol-3-phosphate 3-phosphatidyltransferase (rxn10262_c0), EC 2.7.8.5
   Glycerol-3-phosphate + CDP-1,2-diisopentadecanoylglycerol ⇌ CMP + Diisopentadecanoylphosphatidylglycerophosphate  (cytosol)
   Genes: pgsA [MAB_2896c] and pgsA [MAB_3071c] and MAB_RS12230 [MAB_2398]

17. isopentadecanoyl-CDPdiacylglycerol-serine O-phosphatidyltransferase (rxn10229_c0), EC 2.7.8.8
   L-Serine + CDP-1,2-diisopentadecanoylglycerol → CMP + 2 H+ + Diisopentadecanoylphosphatidylserine  (cytosol)
   Genes: pssA [MAB_0638c]

18. isopentadecanoyl-phosphatidylserine decarboxylase (rxn10235_c0), EC 4.1.1.65
   2 H+ + Diisopentadecanoylphosphatidylserine ⇌ CO2 + Diisopentadecanoylphosphatidylethanolamine  (cytosol)
   Genes: MAB_RS03380 [MAB_0639c]

19. 2-methylbutanoyl-CoA:[acyl-carrier-protein] transferase (rxn05358_c0), EC 2.3.1.0
   2-Methylbutyryl-CoA + ACP ⇌ CoA + H+ + 2-methylbutyryl-ACP  (cytosol)
   Genes: MAB_RS18135 [MAB_3575c] and MAB_RS10825 [MAB_2120c] and MAB_RS10410 [MAB_2034] and MAB_RS09615 [MAB_1879c] and MAB_RS11285 [MAB_2212] and MAB_RS11505 [MAB_2256] and MAB_RS11510 [MAB_2257]

20. 4-methyl-3-oxo-hexanoyl-ACP:malonyl-[acyl-carrier-protein] C-acyltransferase (decarboxylating) (rxn05359_c0), EC 2.3.1.0
   Malonyl-acyl-carrierprotein- + 2-methylbutyryl-ACP → CO2 + ACP + 4-methyl-3-oxo-hexanoyl-ACP  (cytosol)
   Genes: MAB_RS10390 [MAB_2030] and MAB_RS10380 [MAB_2028] and MAB_RS23325 [MAB_4608] and MAB_RS11060 [MAB_2167] and MAB_RS05935 [MAB_1141c] and MAB_RS18130 [MAB_3574c] and kasA [MAB_1877c]

21. 2-methylpropionyl-CoA:[acyl-carrier-protein] transferase (rxn05408_c0), EC 2.3.1.0
   Isobutyryl-CoA + ACP ⇌ CoA + H+ + isobutyryl-ACP  (cytosol)
   Genes: MAB_RS18135 [MAB_3575c] and MAB_RS10825 [MAB_2120c] and MAB_RS10410 [MAB_2034] and MAB_RS09615 [MAB_1879c] and MAB_RS11285 [MAB_2212] and MAB_RS11505 [MAB_2256] and MAB_RS11510 [MAB_2257]

22. 2-methylpropionyl-ACP:malonyl-[acyl-carrier-protein] C-acyltransferase (decarboxylating) (rxn05409_c0), EC 2.3.1.0
   Malonyl-acyl-carrierprotein- + isobutyryl-ACP → CO2 + ACP + 4-methyl-3-oxo-pentanoyl-ACP  (cytosol)
   Genes: MAB_RS10390 [MAB_2030] and MAB_RS18130 [MAB_3574c] and MAB_RS23325 [MAB_4608] and MAB_RS11060 [MAB_2167] and MAB_RS05935 [MAB_1141c] and MAB_RS10380 [MAB_2028] and kasA [MAB_1877c]

23. 14-methyl-hexa-decanoyl-ACP:[acyl-carrier-protein] transferase (rxn05452_c0), EC 2.3.1.0
   CoA + 2 H+ + 14-methyl-hexa-decanoyl-ACP ⇌ fa12coa + ACP  (cytosol)
   Genes: MAB_RS10825 [MAB_2120c] and MAB_RS18135 [MAB_3575c] and MAB_RS10410 [MAB_2034] and MAB_RS09615 [MAB_1879c] and MAB_RS11285 [MAB_2212] and MAB_RS11505 [MAB_2256] and MAB_RS11510 [MAB_2257]

24. anteisoheptadecanoyl-1-acylglycerol-3-phosphate O-acyltransferase (rxn10215_c0), EC 2.3.1.51
   fa12coa + 1-anteisoheptadecanoyl-sn-glycerol 3-phosphate → CoA + H+ + 1,2-dianteisoheptadecanoyl-sn-glycerol 3-phosphate  (cytosol)
   Genes: MAB_RS17030 [MAB_3358c] and MAB_RS10155 [MAB_1984] and MAB_RS12515 [MAB_2455c] and MAB_RS00985 [MAB_0166] and MAB_RS00980 [MAB_0165]

25. anteisoheptadecanoyl-phosphatidate cytidylyltransferase (rxn10221_c0), EC 2.7.7.41
   CTP + 1,2-dianteisoheptadecanoyl-sn-glycerol 3-phosphate ⇌ PPi + H+ + CDP-1,2-dianteisoheptadecanoylglycerol  (cytosol)
   Genes: MAB_RS16155 [MAB_3186c]

26. anteisoheptadecanoyl-CDPdiacylglycerol-serine O-phosphatidyltransferase (rxn10227_c0), EC 2.7.8.8
   L-Serine + CDP-1,2-dianteisoheptadecanoylglycerol → CMP + 2 H+ + Dianteisoheptadecanoylphosphatidylserine  (cytosol)
   Genes: pssA [MAB_0638c]

27. anteisoheptadecanoyl-phosphatidylserine decarboxylase (rxn10233_c0), EC 4.1.1.65
   2 H+ + Dianteisoheptadecanoylphosphatidylserine ⇌ CO2 + Dianteisoheptadecanoylphosphatidylethanolamine  (cytosol)
   Genes: MAB_RS03380 [MAB_0639c]

28. GramNegativeBiomass auto biomass (bio1_biomass)
   35.5403 H2O + 40.1102 ATP + 0.00309647 NAD + 0.00309647 NADP + 0.00309647 CoA + 0.00309647 FAD + 0.00309647 Pyridoxal phosphate + 0.00309647 S-Adenosyl-L-methionine + 0.219088 L-Glutamate + 0.00309647 Heme + 0.00309647 Mn2+ + 0.50987 Glycine + 0.00309647 Zn2+ + 0.427934 L-Alanine + 0.135407 GTP + 0.285438 L-Lysine + 0.200831 L-Aspartate + 0.00309647 GSH + 0.00309647 Sulfate + 0.246697 L-Arginine + 0.0841036 CTP + 0.219088 L-Glutamine + 0.179456 L-Serine + 0.00309647 TPP + 0.00309647 Cu2+ + 0.127801 L-Methionine + 0.0908319 UTP + 0.00309647 Ca2+ + 0.0472019 L-Tryptophan + 0.154519 L-Phenylalanine + 0.120677 L-Tyrosine + 0.0761465 L-Cysteine + 0.00309647 Tetrahydrofolate + 0.00309647 Cl- + 0.375389 L-Leucine + 0.0115012 dATP + 0.00309647 Putrescine + 0.0792636 L-Histidine + 0.184355 L-Proline + 0.200831 L-Asparagine + 0.00309647 Co2+ + 0.352233 L-Valine + 0.211073 L-Threonine + 0.00309647 Calomide + 0.00309647 10-Formyltetrahydrofolate + 0.00309647 K+ + 0.00309647 Riboflavin + 0.0205355 dGTP + 0.00309647 Mg + 0.00309647 Spermidine + 0.241799 L-Isoleucine + 0.00309647 5-Methyltetrahydrofolate + 0.0205355 dCTP + 0.0115012 TTP + 0.00309647 Siroheme + 0.0250106 Bactoprenyl diphosphate + 0.00309647 Fe2+ + 0.00309647 fe3 + 0.00309647 ACP + 0.00309647 2-Demethylmenaquinone 8 + 0.0250106 core oligosaccharide lipid A + 0.00309647 Menaquinone 8 + 0.010648 phosphatidylethanolamine dioctadecanoyl + 0.010648 Phosphatidylglycerol dioctadecanoyl + 0.00309647 Ubiquinone-8 + 0.0250106 Peptidoglycan polymer (n subunits) + 0.010648 Diisoheptadecanoylphosphatidylethanolamine + 0.010648 Dianteisoheptadecanoylphosphatidylethanolamine + 0.010648 Diisoheptadecanoylphosphatidylglycerol + 0.010648 Dianteisoheptadecanoylphosphatidylglycerol + 0.010648 Stearoylcardiolipin (B. subtilis) + 0.010648 Isoheptadecanoylcardiolipin (B. subtilis) + 0.010648 Anteisoheptadecanoylcardiolipin (B. subtilis) + Protein biosynthesis + DNA replication + RNA transcription → 40 ADP + 39.9969 Phosphate + 0.484591 PPi + 40 H+ + 0.00309647 Dimethylbenzimidazole + 0.00309647 Cobinamide + Biomass + 0.00309647 apo-ACP + 0.0250106 Peptidoglycan polymer (n-1 subunits)  (cytosol)

29. Peptidoglycan subunit synthesis (rxn10199_c0)
   Undecaprenyl-diphospho-N-acetylmuramoyl--N-acetylglucosamine-L-ala-D-glu-meso-2-6-diaminopimeloyl-D-ala-D-ala + Peptidoglycan polymer (n-1 subunits) ⇌ Bactoprenyl diphosphate + Peptidoglycan polymer (n subunits)  (cytosol)
   Genes: MAB_RS24805 [MAB_4901c] and ponA2 [MAB_0408c]

30. anteisoheptadecanoyl-CDPdiacylglycerol:sn-glycerol-3-phosphate 3-phosphatidyltransferase (rxn10260_c0), EC 2.7.8.5
   Glycerol-3-phosphate + CDP-1,2-dianteisoheptadecanoylglycerol ⇌ CMP + Dianteisoheptadecanoylphosphatidylglycerophosphate  (cytosol)
   Genes: pgsA [MAB_2896c] and MAB_RS12230 [MAB_2398] and pgsA [MAB_3071c]

31. anteisoheptadecanoyl-Phosphatidylglycerophosphate phosphohydrolase (rxn10266_c0), EC 3.1.3.27
   H2O + Dianteisoheptadecanoylphosphatidylglycerophosphate → Phosphate + H+ + Dianteisoheptadecanoylphosphatidylglycerol  (cytosol)

32. anteisoheptadecanoyl-cardiolipin synthase (rxn10338_c0)
   2 Dianteisoheptadecanoylphosphatidylglycerol → Glycerol + Anteisoheptadecanoylcardiolipin (B. subtilis)  (cytosol)

33. anteisoheptadecanoyl-glycerol-3-phosphate O-acyltransferase (rxn10206_c0), EC 2.3.1.15
   Glycerol-3-phosphate + fa12coa → CoA + 1-anteisoheptadecanoyl-sn-glycerol 3-phosphate  (cytosol)

34. 12-methyl-tetra-decanoyl-ACP:[acyl-carrier-protein] transferase (rxn05451_c0), EC 2.3.1.0
   CoA + 2 H+ + 12-methyl-tetra-decanoyl-ACP ⇌ fa4coa + ACP  (cytosol)
   Genes: MAB_RS18135 [MAB_3575c] and MAB_RS10825 [MAB_2120c] and MAB_RS10410 [MAB_2034] and MAB_RS09615 [MAB_1879c] and MAB_RS11285 [MAB_2212] and MAB_RS11505 [MAB_2256] and MAB_RS11510 [MAB_2257]

35. anteisopentadecanoyl-1-acylglycerol-3-phosphate O-acyltransferase (rxn10218_c0), EC 2.3.1.51
   fa4coa + 1-anteisopentadecanoyl-sn-glycerol 3-phosphate → CoA + H+ + 1,2-dianteisopentadecanoyl-sn-glycerol 3-phosphate  (cytosol)
   Genes: MAB_RS17030 [MAB_3358c] and MAB_RS10155 [MAB_1984] and MAB_RS12515 [MAB_2455c] and MAB_RS00985 [MAB_0166] and MAB_RS00980 [MAB_0165]

36. anteisopentadecanoyl-phosphatidate cytidylyltransferase (rxn10224_c0), EC 2.7.7.41
   CTP + 1,2-dianteisopentadecanoyl-sn-glycerol 3-phosphate ⇌ PPi + H+ + CDP-1,2-dianteisopentadecanoylglycerol  (cytosol)
   Genes: MAB_RS16155 [MAB_3186c]

37. anteisopentadecanoyl-CDPdiacylglycerol-serine O-phosphatidyltransferase (rxn10230_c0), EC 2.7.8.8
   L-Serine + CDP-1,2-dianteisopentadecanoylglycerol → CMP + 2 H+ + Dianteisopentadecanoylphosphatidylserine  (cytosol)
   Genes: pssA [MAB_0638c]

38. anteisopentadecanoyl-phosphatidylserine decarboxylase (rxn10236_c0), EC 4.1.1.65
   2 H+ + Dianteisopentadecanoylphosphatidylserine ⇌ CO2 + Dianteisopentadecanoylphosphatidylethanolamine  (cytosol)
   Genes: MAB_RS03380 [MAB_0639c]

39. anteisopentadecanoyl-CDPdiacylglycerol:sn-glycerol-3-phosphate 3-phosphatidyltransferase (rxn10263_c0), EC 2.7.8.5
   Glycerol-3-phosphate + CDP-1,2-dianteisopentadecanoylglycerol ⇌ CMP + Dianteisopentadecanoylphosphatidylglycerophosphate  (cytosol)
   Genes: pgsA [MAB_2896c] and MAB_RS12230 [MAB_2398] and pgsA [MAB_3071c]

40. 12-methyl-tridecanoyl-ACP:[acyl-carrier-protein] transferase (rxn05455_c0), EC 2.3.1.0
   CoA + 2 H+ + 12-methyl-tridecanoyl-ACP ⇌ fa1coa + ACP  (cytosol)
   Genes: MAB_RS10825 [MAB_2120c] and MAB_RS18135 [MAB_3575c] and MAB_RS10410 [MAB_2034] and MAB_RS09615 [MAB_1879c] and MAB_RS11285 [MAB_2212] and MAB_RS11505 [MAB_2256] and MAB_RS11510 [MAB_2257]

41. isotetradecanoyl-1-acylglycerol-3-phosphate O-acyltransferase (rxn10216_c0), EC 2.3.1.51
   fa1coa + 1-isotetradecanoyl-sn-glycerol 3-phosphate → CoA + H+ + 1,2-diisotetradecanoyl-sn-glycerol 3-phosphate  (cytosol)
   Genes: MAB_RS10155 [MAB_1984] and MAB_RS17030 [MAB_3358c] and MAB_RS12515 [MAB_2455c] and MAB_RS00985 [MAB_0166] and MAB_RS00980 [MAB_0165]

42. isotetradecanoyl-phosphatidate cytidylyltransferase (rxn10222_c0), EC 2.7.7.41
   CTP + 1,2-diisotetradecanoyl-sn-glycerol 3-phosphate ⇌ PPi + H+ + CDP-1,2-diisotetradecanoylglycerol  (cytosol)
   Genes: MAB_RS16155 [MAB_3186c]

43. isotetradecanoyl-CDPdiacylglycerol-serine O-phosphatidyltransferase (rxn10228_c0), EC 2.7.8.8
   L-Serine + CDP-1,2-diisotetradecanoylglycerol → CMP + 2 H+ + Diisotetradecanoylphosphatidylserine  (cytosol)
   Genes: pssA [MAB_0638c]

44. isotetradecanoyl-phosphatidylserine decarboxylase (rxn10234_c0), EC 4.1.1.65
   2 H+ + Diisotetradecanoylphosphatidylserine ⇌ CO2 + Diisotetradecanoylphosphatidylethanolamine  (cytosol)
   Genes: MAB_RS03380 [MAB_0639c]

45. isotetradecanoyl-CDPdiacylglycerol:sn-glycerol-3-phosphate 3-phosphatidyltransferase (rxn10261_c0), EC 2.7.8.5
   Glycerol-3-phosphate + CDP-1,2-diisotetradecanoylglycerol ⇌ CMP + Diisotetradecanoylphosphatidylglycerophosphate  (cytosol)
   Genes: pgsA [MAB_2896c] and MAB_RS12230 [MAB_2398] and pgsA [MAB_3071c]

46. 15-methyl-hexa-decanoyl-ACP:[acyl-carrier-protein] transferase (rxn05454_c0), EC 2.3.1.0
   CoA + 2 H+ + 15-methyl-hexa-decanoyl-ACP ⇌ fa11coa + ACP  (cytosol)
   Genes: MAB_RS18135 [MAB_3575c] and MAB_RS10825 [MAB_2120c] and MAB_RS10410 [MAB_2034] and MAB_RS09615 [MAB_1879c] and MAB_RS11285 [MAB_2212] and MAB_RS11505 [MAB_2256] and MAB_RS11510 [MAB_2257]

47. isoheptadecanoyl-1-acylglycerol-3-phosphate O-acyltransferase (rxn10214_c0), EC 2.3.1.51
   fa11coa + 1-isoheptadecanoyl-sn-glycerol 3-phosphate → CoA + H+ + 1,2-diisoheptadecanoyl-sn-glycerol 3-phosphate  (cytosol)
   Genes: MAB_RS10155 [MAB_1984] and MAB_RS17030 [MAB_3358c] and MAB_RS12515 [MAB_2455c] and MAB_RS00985 [MAB_0166] and MAB_RS00980 [MAB_0165]

48. isoheptadecanoyl-phosphatidate cytidylyltransferase (rxn10220_c0), EC 2.7.7.41
   CTP + 1,2-diisoheptadecanoyl-sn-glycerol 3-phosphate ⇌ PPi + H+ + CDP-1,2-diisoheptadecanoylglycerol  (cytosol)
   Genes: MAB_RS16155 [MAB_3186c]

49. isoheptadecanoyl-CDPdiacylglycerol-serine O-phosphatidyltransferase (rxn10226_c0), EC 2.7.8.8
   L-Serine + CDP-1,2-diisoheptadecanoylglycerol → CMP + 2 H+ + Diisoheptadecanoylphosphatidylserine  (cytosol)
   Genes: pssA [MAB_0638c]

50. isoheptadecanoyl-phosphatidylserine decarboxylase (rxn10232_c0), EC 4.1.1.65
   2 H+ + Diisoheptadecanoylphosphatidylserine ⇌ CO2 + Diisoheptadecanoylphosphatidylethanolamine  (cytosol)
   Genes: MAB_RS03380 [MAB_0639c]

51. isoheptadecanoyl-CDPdiacylglycerol:sn-glycerol-3-phosphate 3-phosphatidyltransferase (rxn10259_c0), EC 2.7.8.5
   Glycerol-3-phosphate + CDP-1,2-diisoheptadecanoylglycerol ⇌ CMP + Diisoheptadecanoylphosphatidylglycerophosphate  (cytosol)
   Genes: pgsA [MAB_2896c] and MAB_RS12230 [MAB_2398] and pgsA [MAB_3071c]

52. isoheptadecanoyl-Phosphatidylglycerophosphate phosphohydrolase (rxn10265_c0), EC 3.1.3.27
   H2O + Diisoheptadecanoylphosphatidylglycerophosphate → Phosphate + H+ + Diisoheptadecanoylphosphatidylglycerol  (cytosol)

53. isoheptadecanoyl-cardiolipin synthase (rxn10337_c0)
   2 Diisoheptadecanoylphosphatidylglycerol → Glycerol + Isoheptadecanoylcardiolipin (B. subtilis)  (cytosol)

54. isoheptadecanoyl-glycerol-3-phosphate O-acyltransferase (rxn10205_c0), EC 2.3.1.15
   Glycerol-3-phosphate + fa11coa → CoA + 1-isoheptadecanoyl-sn-glycerol 3-phosphate  (cytosol)

55. 3-methylbutanoyl-CoA:[acyl-carrier-protein] transferase (rxn05383_c0), EC 2.3.1.0
   Isovaleryl-CoA + ACP ⇌ CoA + H+ + isovaleryl-ACP  (cytosol)
   Genes: MAB_RS10825 [MAB_2120c] and MAB_RS18135 [MAB_3575c] and MAB_RS10410 [MAB_2034] and MAB_RS09615 [MAB_1879c] and MAB_RS11285 [MAB_2212] and MAB_RS11505 [MAB_2256] and MAB_RS11510 [MAB_2257]

56. 3-methylbutanoyl-ACP:malonyl-[acyl-carrier-protein] C-acyltransferase (decarboxylating) (rxn05384_c0), EC 2.3.1.0
   Malonyl-acyl-carrierprotein- + isovaleryl-ACP → CO2 + ACP + 5-methyl-3-oxo-hexanoyl-ACP  (cytosol)
   Genes: MAB_RS10390 [MAB_2030] and MAB_RS18130 [MAB_3574c] and MAB_RS23325 [MAB_4608] and MAB_RS11060 [MAB_2167] and MAB_RS05935 [MAB_1141c] and MAB_RS10380 [MAB_2028] and kasA [MAB_1877c]

57. 5-methyl-3-oxo-hexanoyl-ACP:NADP+ oxidoreductase (rxn05385_c0), EC 1.1.1.0
   NADPH + H+ + 5-methyl-3-oxo-hexanoyl-ACP ⇌ NADP + 5-methyl-3-hydroxy-hexanoyl-ACP  (cytosol)
   Genes: MAB_RS02005 [MAB_0368] and MAB_RS07255 [MAB_1408c] and fabG [MAB_0952] and MAB_RS19475 [MAB_3844c] and MAB_RS23685 [MAB_4680c] and MAB_RS06755 [MAB_1305] and fabG1 [MAB_2723c] and MAB_RS17375 [MAB_3426c] and MAB_RS06340 [MAB_1219] and MAB_RS10400 [MAB_2032] and MAB_RS20405 [MAB_4023c] and MAB_RS00650 [MAB_0100] and MAB_RS22505 [MAB_4443]

58. 5-methyl-3-hydroxy-hexanoyl-ACP hydro-lyase (rxn05386_c0), EC 4.2.1.0
   5-methyl-3-hydroxy-hexanoyl-ACP → H2O + 5-methyl-trans-hex-2-enoyl-ACP  (cytosol)

59. 5-methyl-trans-hex-2-enoyl-ACP:NADP+ oxidoreductase (A-specific) (rxn05387_c0), EC 1.3.1.0
   NADPH + H+ + 5-methyl-trans-hex-2-enoyl-ACP → NADP + 5-methyl-hexanoyl-ACP  (cytosol)
   Genes: MAB_RS04340 [MAB_0827]

60. 5-methyl-hexanoyl-ACP:malonyl-[acyl-carrier-protein] C-acyltransferase (decarboxylating) (rxn05388_c0), EC 2.3.1.0
   Malonyl-acyl-carrierprotein- + 5-methyl-hexanoyl-ACP → CO2 + ACP + 7-methyl-3-oxo-octanoyl-ACP  (cytosol)
   Genes: MAB_RS10390 [MAB_2030] and MAB_RS10380 [MAB_2028] and MAB_RS23325 [MAB_4608] and MAB_RS11060 [MAB_2167] and MAB_RS05935 [MAB_1141c] and MAB_RS18130 [MAB_3574c] and kasA [MAB_1877c]

61. 7-methyl-3-oxo-octanoyl-ACP:NADP+ oxidoreductase (rxn05389_c0), EC 1.1.1.0
   NADPH + H+ + 7-methyl-3-oxo-octanoyl-ACP ⇌ NADP + 7-methyl-3-hydroxy-octanoyl-ACP  (cytosol)
   Genes: MAB_RS02005 [MAB_0368] and MAB_RS07255 [MAB_1408c] and fabG [MAB_0952] and MAB_RS19475 [MAB_3844c] and MAB_RS17375 [MAB_3426c] and MAB_RS06340 [MAB_1219] and MAB_RS06755 [MAB_1305] and fabG1 [MAB_2723c] and MAB_RS23685 [MAB_4680c] and MAB_RS10400 [MAB_2032] and MAB_RS20405 [MAB_4023c] and MAB_RS00650 [MAB_0100] and MAB_RS22505 [MAB_4443]

62. 7-methyl-3-hydroxy-octanoyl-ACP hydro-lyase (rxn05390_c0), EC 4.2.1.0
   7-methyl-3-hydroxy-octanoyl-ACP → H2O + 7-methyl-trans-oct-2-enoyl-ACP  (cytosol)

63. 7-methyl-trans-oct-2-enoyl-ACP:NAD+ oxidoreductase (A-specific) (rxn05440_c0), EC 1.3.1.0
   NADH + H+ + 7-methyl-trans-oct-2-enoyl-ACP → NAD + 7-methyl-octanoyl-ACP  (cytosol)
   Genes: inhA [MAB_2722c]

64. 7-methyl-octanoyl-ACP:malonyl-[acyl-carrier-protein] C-acyltransferase (decarboxylating) (rxn05392_c0), EC 2.3.1.0
   Malonyl-acyl-carrierprotein- + 7-methyl-octanoyl-ACP → CO2 + ACP + 9-methyl-3-oxo-decanoyl-ACP  (cytosol)
   Genes: MAB_RS10390 [MAB_2030] and MAB_RS18130 [MAB_3574c] and MAB_RS23325 [MAB_4608] and MAB_RS11060 [MAB_2167] and MAB_RS05935 [MAB_1141c] and MAB_RS10380 [MAB_2028] and kasA [MAB_1877c]

65. 9-methyl-3-oxo-decanoyl-ACP:NADP+ oxidoreductase (rxn05393_c0), EC 1.1.1.0
   NADPH + H+ + 9-methyl-3-oxo-decanoyl-ACP ⇌ NADP + 9-methyl-3-hydroxy-decanoyl-ACP  (cytosol)
   Genes: MAB_RS02005 [MAB_0368] and MAB_RS07255 [MAB_1408c] and fabG [MAB_0952] and MAB_RS19475 [MAB_3844c] and MAB_RS17375 [MAB_3426c] and MAB_RS06340 [MAB_1219] and MAB_RS06755 [MAB_1305] and fabG1 [MAB_2723c] and MAB_RS23685 [MAB_4680c] and MAB_RS10400 [MAB_2032] and MAB_RS20405 [MAB_4023c] and MAB_RS00650 [MAB_0100] and MAB_RS22505 [MAB_4443]

66. 9-methyl-3-hydroxy-decanoyl-ACP hydro-lyase (rxn05394_c0), EC 4.2.1.0
   9-methyl-3-hydroxy-decanoyl-ACP → H2O + 9-methyl-trans-dec-2-enoyl-ACP  (cytosol)

67. 9-methyl-trans-dec-2-enoyl-ACP:NAD+ oxidoreductase (A-specific) (rxn05441_c0), EC 1.3.1.0
   NADH + H+ + 9-methyl-trans-dec-2-enoyl-ACP → NAD + 9-methyl-decanoyl-ACP  (cytosol)
   Genes: inhA [MAB_2722c]

68. 9-methyl-decanoyl-ACP:malonyl-[acyl-carrier-protein] C-acyltransferase (decarboxylating) (rxn05396_c0), EC 2.3.1.0
   Malonyl-acyl-carrierprotein- + 9-methyl-decanoyl-ACP → CO2 + ACP + 11-methyl-3-oxo-dodecanoyl-ACP  (cytosol)
   Genes: MAB_RS10390 [MAB_2030] and MAB_RS10380 [MAB_2028] and MAB_RS23325 [MAB_4608] and MAB_RS11060 [MAB_2167] and MAB_RS05935 [MAB_1141c] and MAB_RS18130 [MAB_3574c] and kasA [MAB_1877c]

69. 11-methyl-3-oxo-dodecanoyl-ACP:NADP+ oxidoreductase (rxn05397_c0), EC 1.1.1.0
   NADPH + H+ + 11-methyl-3-oxo-dodecanoyl-ACP ⇌ NADP + 11-methyl-3-hydroxy-dodecanoyl-ACP  (cytosol)
   Genes: MAB_RS02005 [MAB_0368] and MAB_RS07255 [MAB_1408c] and fabG [MAB_0952] and MAB_RS19475 [MAB_3844c] and MAB_RS17375 [MAB_3426c] and MAB_RS06340 [MAB_1219] and MAB_RS23685 [MAB_4680c] and fabG1 [MAB_2723c] and MAB_RS06755 [MAB_1305] and MAB_RS10400 [MAB_2032] and MAB_RS20405 [MAB_4023c] and MAB_RS00650 [MAB_0100] and MAB_RS22505 [MAB_4443]

70. 11-methyl-3-hydroxy-dodecanoyl-ACP hydro-lyase (rxn05398_c0), EC 4.2.1.0
   11-methyl-3-hydroxy-dodecanoyl-ACP → H2O + 11-methyl-trans-dodec-2-enoyl-ACP  (cytosol)

71. 11-methyl-trans-dodec-2-enoyl-ACP:NAD+ oxidoreductase (A-specific) (rxn05442_c0), EC 1.3.1.0
   NADH + H+ + 11-methyl-trans-dodec-2-enoyl-ACP → NAD + 11-methyl-dodecanoyl-ACP  (cytosol)
   Genes: inhA [MAB_2722c]

72. 11-methyl-dodecanoyl-ACP:malonyl-[acyl-carrier-protein] C-acyltransferase (decarboxylating) (rxn05400_c0), EC 2.3.1.0
   Malonyl-acyl-carrierprotein- + 11-methyl-dodecanoyl-ACP → CO2 + ACP + 13-methyl-3-oxo-tetra-decanoyl-ACP  (cytosol)
   Genes: MAB_RS10390 [MAB_2030] and MAB_RS10380 [MAB_2028] and MAB_RS23325 [MAB_4608] and MAB_RS11060 [MAB_2167] and MAB_RS05935 [MAB_1141c] and MAB_RS18130 [MAB_3574c] and kasA [MAB_1877c]

73. 13-methyl-3-oxo-tetra-decanoyl-ACP:NADP+ oxidoreductase (rxn05401_c0), EC 1.1.1.0
   NADPH + H+ + 13-methyl-3-oxo-tetra-decanoyl-ACP ⇌ NADP + 13-methyl-3-hydroxy-tetra-decanoyl-ACP  (cytosol)
   Genes: MAB_RS02005 [MAB_0368] and MAB_RS07255 [MAB_1408c] and fabG [MAB_0952] and MAB_RS19475 [MAB_3844c] and MAB_RS17375 [MAB_3426c] and MAB_RS06340 [MAB_1219] and fabG1 [MAB_2723c] and MAB_RS23685 [MAB_4680c] and MAB_RS06755 [MAB_1305] and MAB_RS10400 [MAB_2032] and MAB_RS20405 [MAB_4023c] and MAB_RS00650 [MAB_0100] and MAB_RS22505 [MAB_4443]

74. 13-methyl-3-hydroxy-tetra-decanoyl-ACP hydro-lyase (rxn05402_c0), EC 4.2.1.0
   13-methyl-3-hydroxy-tetra-decanoyl-ACP → H2O + 13-methyl-trans-tetra-dec-2-enoyl-ACP  (cytosol)

75. 13-methyl-trans-tetra-dec-2-enoyl-ACP:NAD+ oxidoreductase (A-specific) (rxn05443_c0), EC 1.3.1.0
   NADH + H+ + 13-methyl-trans-tetra-dec-2-enoyl-ACP → NAD + 13-methyl-tetra-decanoyl-ACP  (cytosol)
   Genes: inhA [MAB_2722c]

76. 13-methyl-tetra-decanoyl-ACP:malonyl-[acyl-carrier-protein] C-acyltransferase (decarboxylating) (rxn05404_c0), EC 2.3.1.0
   Malonyl-acyl-carrierprotein- + 13-methyl-tetra-decanoyl-ACP → CO2 + ACP + 15-methyl-3-oxo-hexa-decanoyl-ACP  (cytosol)
   Genes: MAB_RS10390 [MAB_2030] and MAB_RS18130 [MAB_3574c] and MAB_RS23325 [MAB_4608] and MAB_RS11060 [MAB_2167] and MAB_RS05935 [MAB_1141c] and MAB_RS10380 [MAB_2028] and kasA [MAB_1877c]

77. 15-methyl-3-oxo-hexa-decanoyl-ACP:NADP+ oxidoreductase (rxn05405_c0), EC 1.1.1.0
   NADPH + H+ + 15-methyl-3-oxo-hexa-decanoyl-ACP ⇌ NADP + 15-methyl-3-hydroxy-hexa-decanoyl-ACP  (cytosol)
   Genes: MAB_RS02005 [MAB_0368] and MAB_RS07255 [MAB_1408c] and fabG [MAB_0952] and MAB_RS19475 [MAB_3844c] and fabG1 [MAB_2723c] and MAB_RS06755 [MAB_1305] and MAB_RS23685 [MAB_4680c] and MAB_RS17375 [MAB_3426c] and MAB_RS06340 [MAB_1219] and MAB_RS10400 [MAB_2032] and MAB_RS20405 [MAB_4023c] and MAB_RS00650 [MAB_0100] and MAB_RS22505 [MAB_4443]

78. 15-methyl-3-hydroxy-hexa-decanoyl-ACP hydro-lyase (rxn05406_c0), EC 4.2.1.0
   15-methyl-3-hydroxy-hexa-decanoyl-ACP → H2O + 15-methyl-trans-hexa-dec-2-enoyl-ACP  (cytosol)

79. 15-methyl-trans-hexa-dec-2-enoyl-ACP:NADP+ oxidoreductase (A-specific) (rxn05407_c0), EC 1.3.1.0
   NADPH + H+ + 15-methyl-trans-hexa-dec-2-enoyl-ACP → NADP + 15-methyl-hexa-decanoyl-ACP  (cytosol)
   Genes: MAB_RS04340 [MAB_0827]

80. 15-methyl-trans-hexa-dec-2-enoyl-ACP:NAD+ oxidoreductase (A-specific) (rxn05444_c0), EC 1.3.1.0
   NADH + H+ + 15-methyl-trans-hexa-dec-2-enoyl-ACP → NAD + 15-methyl-hexa-decanoyl-ACP  (cytosol)
   Genes: inhA [MAB_2722c]

81. 13-methyl-trans-tetra-dec-2-enoyl-ACP:NADP+ oxidoreductase (A-specific) (rxn05403_c0), EC 1.3.1.0
   NADPH + H+ + 13-methyl-trans-tetra-dec-2-enoyl-ACP → NADP + 13-methyl-tetra-decanoyl-ACP  (cytosol)
   Genes: MAB_RS04340 [MAB_0827]

82. 11-methyl-trans-dodec-2-enoyl-ACP:NADP+ oxidoreductase (A-specific) (rxn05399_c0), EC 1.3.1.0
   NADPH + H+ + 11-methyl-trans-dodec-2-enoyl-ACP → NADP + 11-methyl-dodecanoyl-ACP  (cytosol)
   Genes: MAB_RS04340 [MAB_0827]

83. 9-methyl-trans-dec-2-enoyl-ACP:NADP+ oxidoreductase (A-specific) (rxn05395_c0), EC 1.3.1.0
   NADPH + H+ + 9-methyl-trans-dec-2-enoyl-ACP → NADP + 9-methyl-decanoyl-ACP  (cytosol)
   Genes: MAB_RS04340 [MAB_0827]

84. 7-methyl-trans-oct-2-enoyl-ACP:NADP+ oxidoreductase (A-specific) (rxn05391_c0), EC 1.3.1.0
   NADPH + H+ + 7-methyl-trans-oct-2-enoyl-ACP → NADP + 7-methyl-octanoyl-ACP  (cytosol)
   Genes: MAB_RS04340 [MAB_0827]

85. 5-methyl-trans-hex-2-enoyl-ACP:NAD+ oxidoreductase (A-specific) (rxn05439_c0), EC 1.3.1.0
   NADH + H+ + 5-methyl-trans-hex-2-enoyl-ACP → NAD + 5-methyl-hexanoyl-ACP  (cytosol)
   Genes: inhA [MAB_2722c]

86. 4-methyl-3-oxo-pentanoyl-ACP:NADP+ oxidoreductase (rxn05410_c0), EC 1.1.1.0
   NADPH + H+ + 4-methyl-3-oxo-pentanoyl-ACP ⇌ NADP + 4-methyl-3-hydroxy-pentanoyl-ACP  (cytosol)
   Genes: MAB_RS02005 [MAB_0368] and MAB_RS07255 [MAB_1408c] and fabG [MAB_0952] and MAB_RS19475 [MAB_3844c] and MAB_RS23685 [MAB_4680c] and MAB_RS06755 [MAB_1305] and fabG1 [MAB_2723c] and MAB_RS17375 [MAB_3426c] and MAB_RS06340 [MAB_1219] and MAB_RS10400 [MAB_2032] and MAB_RS20405 [MAB_4023c] and MAB_RS00650 [MAB_0100] and MAB_RS22505 [MAB_4443]

87. 4-methyl-3-oxo-hexanoyl-ACP:NADP+ oxidoreductase (rxn05360_c0), EC 1.1.1.0
   NADPH + H+ + 4-methyl-3-oxo-hexanoyl-ACP ⇌ NADP + 4-methyl-3-hydroxy-hexanoyl-ACP  (cytosol)
   Genes: MAB_RS02005 [MAB_0368] and MAB_RS07255 [MAB_1408c] and fabG [MAB_0952] and MAB_RS19475 [MAB_3844c] and MAB_RS17375 [MAB_3426c] and MAB_RS06340 [MAB_1219] and MAB_RS23685 [MAB_4680c] and fabG1 [MAB_2723c] and MAB_RS06755 [MAB_1305] and MAB_RS10400 [MAB_2032] and MAB_RS20405 [MAB_4023c] and MAB_RS00650 [MAB_0100] and MAB_RS22505 [MAB_4443]

88. 4-methyl-3-hydroxy-hexanoyl-ACP hydro-lyase (rxn05361_c0), EC 4.2.1.0
   4-methyl-3-hydroxy-hexanoyl-ACP → H2O + 4-methyl-trans-hex-2-enoyl-ACP  (cytosol)

89. 4-methyl-trans-hex-2-enoyl-ACP:NADP+ oxidoreductase (A-specific) (rxn05362_c0), EC 1.3.1.0
   NADPH + H+ + 4-methyl-trans-hex-2-enoyl-ACP → NADP + 4-methyl-hexanoyl-ACP  (cytosol)
   Genes: MAB_RS04340 [MAB_0827]

90. 4-methyl-hexanoyl-ACP:malonyl-[acyl-carrier-protein] C-acyltransferase (decarboxylating) (rxn05363_c0), EC 2.3.1.0
   Malonyl-acyl-carrierprotein- + 4-methyl-hexanoyl-ACP → CO2 + ACP + 6-methyl-3-oxo-octanoyl-ACP  (cytosol)
   Genes: MAB_RS10390 [MAB_2030] and MAB_RS10380 [MAB_2028] and MAB_RS23325 [MAB_4608] and MAB_RS11060 [MAB_2167] and MAB_RS05935 [MAB_1141c] and MAB_RS18130 [MAB_3574c] and kasA [MAB_1877c]

91. 6-methyl-3-oxo-octanoyl-ACP:NADP+ oxidoreductase (rxn05364_c0), EC 1.1.1.0
   NADPH + H+ + 6-methyl-3-oxo-octanoyl-ACP ⇌ NADP + 6-methyl-3-hydroxy-octanoyl-ACP  (cytosol)
   Genes: MAB_RS02005 [MAB_0368] and MAB_RS07255 [MAB_1408c] and fabG [MAB_0952] and MAB_RS19475 [MAB_3844c] and MAB_RS23685 [MAB_4680c] and fabG1 [MAB_2723c] and MAB_RS06755 [MAB_1305] and MAB_RS06340 [MAB_1219] and MAB_RS17375 [MAB_3426c] and MAB_RS10400 [MAB_2032] and MAB_RS20405 [MAB_4023c] and MAB_RS00650 [MAB_0100] and MAB_RS22505 [MAB_4443]

92. 6-methyl-3-hydroxy-octanoyl-ACP hydro-lyase (rxn05365_c0), EC 4.2.1.0
   6-methyl-3-hydroxy-octanoyl-ACP → H2O + 6-methyl-trans-oct-2-enoyl-ACP  (cytosol)

93. 6-methyl-trans-oct-2-enoyl-ACP:NAD+ oxidoreductase (A-specific) (rxn05434_c0), EC 1.3.1.0
   NADH + H+ + 6-methyl-trans-oct-2-enoyl-ACP → NAD + 6-methyl-octanoyl-ACP  (cytosol)
   Genes: inhA [MAB_2722c]

94. 6-methyl-octanoyl-ACP:malonyl-[acyl-carrier-protein] C-acyltransferase (decarboxylating) (rxn05367_c0), EC 2.3.1.0
   Malonyl-acyl-carrierprotein- + 6-methyl-octanoyl-ACP → CO2 + ACP + 8-methyl-3-oxo-decanoyl-ACP  (cytosol)
   Genes: MAB_RS10390 [MAB_2030] and MAB_RS10380 [MAB_2028] and MAB_RS23325 [MAB_4608] and MAB_RS11060 [MAB_2167] and MAB_RS05935 [MAB_1141c] and MAB_RS18130 [MAB_3574c] and kasA [MAB_1877c]

95. 8-methyl-3-oxo-decanoyl-ACP:NADP+ oxidoreductase (rxn05368_c0), EC 1.1.1.0
   NADPH + H+ + 8-methyl-3-oxo-decanoyl-ACP ⇌ NADP + 8-methyl-3-hydroxy-decanoyl-ACP  (cytosol)
   Genes: MAB_RS02005 [MAB_0368] and MAB_RS07255 [MAB_1408c] and fabG [MAB_0952] and MAB_RS19475 [MAB_3844c] and fabG1 [MAB_2723c] and MAB_RS06755 [MAB_1305] and MAB_RS23685 [MAB_4680c] and MAB_RS17375 [MAB_3426c] and MAB_RS06340 [MAB_1219] and MAB_RS10400 [MAB_2032] and MAB_RS20405 [MAB_4023c] and MAB_RS00650 [MAB_0100] and MAB_RS22505 [MAB_4443]

96. 8-methyl-3-hydroxy-decanoyl-ACP hydro-lyase (rxn05369_c0), EC 4.2.1.0
   8-methyl-3-hydroxy-decanoyl-ACP → H2O + 8-methyl-trans-dec-2-enoyl-ACP  (cytosol)

97. 8-methyl-trans-dec-2-enoyl-ACP:NAD+ oxidoreductase (A-specific) (rxn05435_c0), EC 1.3.1.0
   NADH + H+ + 8-methyl-trans-dec-2-enoyl-ACP → NAD + 8-methyl-decanoyl-ACP  (cytosol)
   Genes: inhA [MAB_2722c]

98. 8-methyl-decanoyl-ACP:malonyl-[acyl-carrier-protein] C-acyltransferase (decarboxylating) (rxn05371_c0), EC 2.3.1.0
   Malonyl-acyl-carrierprotein- + 8-methyl-decanoyl-ACP → CO2 + ACP + 10-methyl-3-oxo-dodecanoyl-ACP  (cytosol)
   Genes: MAB_RS10390 [MAB_2030] and MAB_RS10380 [MAB_2028] and MAB_RS23325 [MAB_4608] and MAB_RS11060 [MAB_2167] and MAB_RS05935 [MAB_1141c] and MAB_RS18130 [MAB_3574c] and kasA [MAB_1877c]

99. 10-methyl-3-oxo-dodecanoyl-ACP:NADP+ oxidoreductase (rxn05372_c0), EC 1.1.1.0
   NADPH + H+ + 10-methyl-3-oxo-dodecanoyl-ACP ⇌ NADP + 10-methyl-3-hydroxy-dodecanoyl-ACP  (cytosol)
   Genes: MAB_RS02005 [MAB_0368] and MAB_RS07255 [MAB_1408c] and fabG [MAB_0952] and MAB_RS19475 [MAB_3844c] and MAB_RS23685 [MAB_4680c] and MAB_RS06755 [MAB_1305] and fabG1 [MAB_2723c] and MAB_RS17375 [MAB_3426c] and MAB_RS06340 [MAB_1219] and MAB_RS10400 [MAB_2032] and MAB_RS20405 [MAB_4023c] and MAB_RS00650 [MAB_0100] and MAB_RS22505 [MAB_4443]

100. 10-methyl-3-hydroxy-dodecanoyl-ACP hydro-lyase (rxn05373_c0), EC 4.2.1.0
   10-methyl-3-hydroxy-dodecanoyl-ACP → H2O + 10-methyl-trans-dodec-2-enoyl-ACP  (cytosol)

101. 10-methyl-trans-dodec-2-enoyl-ACP:NADP+ oxidoreductase (A-specific) (rxn05374_c0), EC 1.3.1.0
   NADPH + H+ + 10-methyl-trans-dodec-2-enoyl-ACP → NADP + 10-methyl-dodecanoyl-ACP  (cytosol)
   Genes: MAB_RS04340 [MAB_0827]

102. 10-methyl-dodecanoyl-ACP:malonyl-[acyl-carrier-protein] C-acyltransferase (decarboxylating) (rxn05375_c0), EC 2.3.1.0
   Malonyl-acyl-carrierprotein- + 10-methyl-dodecanoyl-ACP → CO2 + ACP + 12-methyl-3-oxo-tetra-decanoyl-ACP  (cytosol)
   Genes: MAB_RS10390 [MAB_2030] and MAB_RS18130 [MAB_3574c] and MAB_RS23325 [MAB_4608] and MAB_RS11060 [MAB_2167] and MAB_RS05935 [MAB_1141c] and MAB_RS10380 [MAB_2028] and kasA [MAB_1877c]

103. 12-methyl-3-oxo-tetra-decanoyl-ACP:NADP+ oxidoreductase (rxn05376_c0), EC 1.1.1.0
   NADPH + H+ + 12-methyl-3-oxo-tetra-decanoyl-ACP ⇌ NADP + 12-methyl-3-hydroxy-tetra-decanoyl-ACP  (cytosol)
   Genes: MAB_RS02005 [MAB_0368] and MAB_RS07255 [MAB_1408c] and fabG [MAB_0952] and MAB_RS19475 [MAB_3844c] and fabG1 [MAB_2723c] and MAB_RS06755 [MAB_1305] and MAB_RS23685 [MAB_4680c] and MAB_RS17375 [MAB_3426c] and MAB_RS06340 [MAB_1219] and MAB_RS10400 [MAB_2032] and MAB_RS20405 [MAB_4023c] and MAB_RS00650 [MAB_0100] and MAB_RS22505 [MAB_4443]

104. 12-methyl-3-hydroxy-tetra-decanoyl-ACP hydro-lyase (rxn05377_c0), EC 4.2.1.0
   12-methyl-3-hydroxy-tetra-decanoyl-ACP → H2O + 12-methyl-trans-tetra-dec-2-enoyl-ACP  (cytosol)

105. 12-methyl-trans-tetra-dec-2-enoyl-ACP:NAD+ oxidoreductase (A-specific) (rxn05437_c0), EC 1.3.1.0
   NADH + H+ + 12-methyl-trans-tetra-dec-2-enoyl-ACP → NAD + 12-methyl-tetra-decanoyl-ACP  (cytosol)
   Genes: inhA [MAB_2722c]

106. 12-methyl-tetra-decanoyl-ACP:malonyl-[acyl-carrier-protein] C-acyltransferase (decarboxylating) (rxn05379_c0), EC 2.3.1.0
   Malonyl-acyl-carrierprotein- + 12-methyl-tetra-decanoyl-ACP → CO2 + ACP + 14-methyl-3-oxo-hexa-decanoyl-ACP  (cytosol)
   Genes: MAB_RS10390 [MAB_2030] and MAB_RS10380 [MAB_2028] and MAB_RS23325 [MAB_4608] and MAB_RS11060 [MAB_2167] and MAB_RS05935 [MAB_1141c] and MAB_RS18130 [MAB_3574c] and kasA [MAB_1877c]

107. 14-methyl-3-oxo-hexa-decanoyl-ACP:NADP+ oxidoreductase (rxn05380_c0), EC 1.1.1.0
   NADPH + H+ + 14-methyl-3-oxo-hexa-decanoyl-ACP ⇌ NADP + 14-methyl-3-hydroxy-hexa-decanoyl-ACP  (cytosol)
   Genes: MAB_RS02005 [MAB_0368] and MAB_RS07255 [MAB_1408c] and fabG [MAB_0952] and MAB_RS19475 [MAB_3844c] and fabG1 [MAB_2723c] and MAB_RS06755 [MAB_1305] and MAB_RS23685 [MAB_4680c] and MAB_RS17375 [MAB_3426c] and MAB_RS06340 [MAB_1219] and MAB_RS10400 [MAB_2032] and MAB_RS20405 [MAB_4023c] and MAB_RS00650 [MAB_0100] and MAB_RS22505 [MAB_4443]

108. 14-methyl-3-hydroxy-hexa-decanoyl-ACP hydro-lyase (rxn05381_c0), EC 4.2.1.0
   14-methyl-3-hydroxy-hexa-decanoyl-ACP → H2O + 14-methyl-trans-hexa-dec-2-enoyl-ACP  (cytosol)

109. 14-methyl-trans-hexa-dec-2-enoyl-ACP:NADP+ oxidoreductase (A-specific) (rxn05382_c0), EC 1.3.1.0
   NADPH + H+ + 14-methyl-trans-hexa-dec-2-enoyl-ACP → NADP + 14-methyl-hexa-decanoyl-ACP  (cytosol)
   Genes: MAB_RS04340 [MAB_0827]

110. 14-methyl-trans-hexa-dec-2-enoyl-ACP:NAD+ oxidoreductase (A-specific) (rxn05438_c0), EC 1.3.1.0
   NADH + H+ + 14-methyl-trans-hexa-dec-2-enoyl-ACP → NAD + 14-methyl-hexa-decanoyl-ACP  (cytosol)
   Genes: inhA [MAB_2722c]

111. 12-methyl-trans-tetra-dec-2-enoyl-ACP:NADP+ oxidoreductase (A-specific) (rxn05378_c0), EC 1.3.1.0
   NADPH + H+ + 12-methyl-trans-tetra-dec-2-enoyl-ACP → NADP + 12-methyl-tetra-decanoyl-ACP  (cytosol)
   Genes: MAB_RS04340 [MAB_0827]

112. 10-methyl-trans-dodec-2-enoyl-ACP:NAD+ oxidoreductase (A-specific) (rxn05436_c0), EC 1.3.1.0
   NADH + H+ + 10-methyl-trans-dodec-2-enoyl-ACP → NAD + 10-methyl-dodecanoyl-ACP  (cytosol)
   Genes: inhA [MAB_2722c]

113. 8-methyl-trans-dec-2-enoyl-ACP:NADP+ oxidoreductase (A-specific) (rxn05370_c0), EC 1.3.1.0
   NADPH + H+ + 8-methyl-trans-dec-2-enoyl-ACP → NADP + 8-methyl-decanoyl-ACP  (cytosol)
   Genes: MAB_RS04340 [MAB_0827]